One subsystem of 2702.474 (emmamglass/bacterialvaginosis_interactions), a genome-scale metabolic model of Gardnerella vaginalis: 5 reactions and 4 genes.
The model file names no subsystems; reactions are grouped by the subsystem or pathway that their identifiers have in BiGG, VMH, KEGG or MetaCyc, so a group may be only a fragment of its pathway.
Identifiers like gva:HMPREF0424_0254 are KEGG genes, often of other species, which seem to stand in for this genome's matching genes.

1. 3,4-Dihydroxyphenylglycolaldehyde Reductase, EC 1.1.1.1
   3,4-Dihydroxymandelaldehyde + NADH + H+ ⇌ 3,4-Dihydroxyphenylethyleneglycol + NAD  (cytosol)
   Genes: gva:HMPREF0424_0254

2. 3,4-Dihydroxy-L-Phenylalanine:Oxygen 4,5-Oxidoreductase (Recyclizing), EC 1.13.11.-, 1.13.11.29
   L-Dopa + O2 → 4-(L-Alanin-3-yl)-2-hydroxy-cis,cis-muconate 6-semialdehyde + H+  (cytosol)
   Genes: mtv:RVBD_0781

3. 5-Oxopent-3-ene-1,2,5-tricarboxylate carboxy-lyase, EC 4.1.1.68
   5-Carboxy-2-oxohept-3-enedioate + H+ → 2-Hydroxyhepta-2,4-dienedioate + CO2  (cytosol)
   Genes: aad:TC41_0457

4. rxn02885, EC 5.3.2.M1, 5.3.3.-
   2-Oxohept-3-enedioate ⇌ 2-Hydroxyhepta-2,4-dienedioate  (cytosol)
   Genes: aad:TC41_0457

5. 3-(4-Hydroxyphenyl)pyruvate keto-enol-isomerase, EC 5.3.2.1
   p-hydroxyphenylpyruvate → 4-Hydroxy-enol-phenylpyruvate  (cytosol)
   Genes: tee:Tel_09965

Genes: gva:HMPREF0424_0254, mtv:RVBD_0781, aad:TC41_0457, tee:Tel_09965

Subsystem: Tyrosine metabolism